1163740.3 (emmamglass/PATHGENN): Starch and sucrose metabolism
Organism: Helicobacter pylori Shi112
4 reactions and 3 genes.
The model file names no subsystems; reactions are grouped by the subsystem or pathway that their identifiers have in BiGG, VMH, KEGG or MetaCyc, so a group may be only a fragment of its pathway.
The model names genes by KEGG entries, such as deo:CAY53_10930. These are probably homologs, not this organism's own genes.

reaction | equation | compartment | EC | gene rule | PMID
UDP glucuronic epimerase | UDPglucuronate <=> UDPgalacturonate | cytosol | 5.1.3.6 | deo:CAY53_10930 | -
beta-D-Glucose 1-phosphate 1,6-phosphomutase | beta-D-Glucose 1-phosphate <=> beta-D-Glucose 6-phosphate | cytosol | 5.4.2.6 | dds:Ddes_2045 | -
Maltose-6'-phosphate 6-phosphoglucohydrolase | maltose-6-phosphate + H2O <=> ALPHA-D-GLUCOSE + 6-O-phosphonato-alpha-D-glucopyranose | cytosol | 3.2.1.122 | elp:P12B_c3817 | -
Alpha,Alpha-Trehalose-6-Phosphate Phosphoglucohydrolase | Trehalose 6-phosphate + H2O <=> ALPHA-D-GLUCOSE + 6-O-phosphonato-alpha-D-glucopyranose | cytosol | 3.2.1.122 | elp:P12B_c3817 | -

Genes: deo:CAY53_10930, dds:Ddes_2045, elp:P12B_c3817